AGORA2 Enterococcus faecalis SF28073, a genome-scale metabolic model of Enterococcus faecalis SF28073: subsystems with one or two reactions

Benzoate degradation
- 2-Hydroxymuconate <=> 4-Oxalocrotonate in the cytosol. 4-oxalocrotonate tautomerase (EC 5.3.2.6), encoded by UCM_RS12435.

Aminobenzoate degradation
- 4-nitrophenyl phosphate(2-) + Water => proton + hydrogenphosphate + 4-Hydroxynitrobenzene, p-Nitrophenol in the cytosol. 4-Nitrophenyl phosphate phosphohydrolase (EC 3.1.3.1, 3.1.3.2, 3.1.3.41), encoded by UCM_RS13280.

Ascorbate and aldarate metabolism
- L-ascorbate-6-phosphate + Water => 3-keto-L-gulonate-6-phosphate + proton in the cytosol. L-ascorbate 6-phosphate lactonase (EC 3.1.1.-), encoded by UCM_RS04940.

Beta-alanine metabolism
- L-aspartate + proton => beta-alanine + Carbon dioxide in the cytosol. Aspartate 1-Decarboxylase (EC 4.1.1.11, 4.1.1.15), encoded by 1158624.3.1553.peg.

Biotin metabolism
- Holocarboxylase (biotin covalent bound to Lys residue of apoC) + ATP + Bicarbonate => ADP + Carboxybiotin-carboxyl-carrier protein + proton + hydrogenphosphate in the cytosol. biotin-carboxyl-carrier-protein:carbon-dioxide ligase (ADP-forming), encoded by UCM_RS12530 and UCM_RS12520 and unknown gene and UCM_RS14460.

Nucleotide sugar metabolism
- dTTP + D-Glucose 1-phosphate + proton => dTDP-glucose(2-) + Diphosphate in the cytosol. Glucose-1-Phosphate Thymidylyltransferase (EC 2.7.7.24), encoded by UCM_RS09410.
- dTDP-glucose(2-) => dTDP-4-dehydro-6-deoxy-alpha-D-glucose(2-) + Water in the cytosol. DTDPglucose 4, 6-Dehydratase (EC 4.2.1.46), encoded by UCM_RS09400 or UCM_RS09315.

Heparan sulfate degradation
- Water + Lactulose => D-Fructose + D-Galactose in the cytosol. B-galactosidase (Lactulose), encoded by 1158624.3.1546_15.peg or 1158624.3.609_15.peg.

tRNA Charging
- L-Glutamyl-tRNA(Glu) + proton + Nicotinamide adenine dinucleotide phosphate - reduced => L-Glutamate 1-semialdehyde + Nicotinamide adenine dinucleotide phosphate + tRNA (Glu) in the cytosol. glutamyl-tRNA reductase (EC 1.2.1.70), no gene assigned.
- ATP + L-glutamate + tRNA (Glu) => AMP + L-Glutamyl-tRNA(Glu) + Diphosphate in the cytosol. Glutamyl-tRNA synthetase (EC 6.1.1.17), encoded by UCM_RS15085.

Tetrahydrobiopterin metabolism
- GTP + Water => 7,8-dihydroneopterin 3-triphosphate(4-) + Formate + proton in the cytosol. GTP Cyclohydrolase I (EC 3.5.4.16), encoded by 1158624.3.2811_1.peg.

Miscellaneous
- Carbon dioxide + Water <=> proton + Bicarbonate in the cytosol. Carboxylic Acid Dissociation (EC 4.2.1.1), no gene assigned.

Selenoamino acid metabolism
- Water + selenomethionine <=> 2-Oxobutanoate + Methaneselenol + Ammonium in the cytosol. Cystathionine Gamma-Lyase (EC 4.4.1.1), encoded by 1158624.3.184.peg.
- ATP + Water + Selenide => AMP + hydrogenphosphate + Selenophosphate in the cytosol. Selenophosphate Synthase (EC 2.7.9.3), encoded by UCM_RS10800.

Biosynthesis of siderophore group nonribosomal peptides
- Water + Isochorismate => 2,3-Dihydro-2,3-dihydroxybenzoate + Pyruvate in the cytosol. isochorismatase (EC 3.3.2.1), encoded by UCM_RS13795.

Unassigned
- proton + Oxaloacetate => Carbon dioxide + Pyruvate in the cytosol. Oxaloacetate Decarboxylase (EC 1.1.1.38, 1.1.1.40, 4.1.1.-, 4.1.1.3), encoded by UCM_RS14800 or UCM_RS14840 or UCM_RS14835 or UCM_RS14795.
- ATP + D-glycerate => 3-Phospho-D-glycerate + ADP + proton in the cytosol. ATP:(R)-Glycerate 3-Phosphotransferase Ec:2.7.1.31, encoded by UCM_RS11165.

Oxidative phosphorylation
- Water + Diphosphate => proton + 2 hydrogenphosphate in the cytosol. Inorganic Diphosphatase (EC 3.6.1.1), encoded by UCM_RS06990.

Lipoate metabolism
- ATP + Lipoate <=> lipoyl-AMP(1-) + Diphosphate in the cytosol. RE1944 (EC 2.3.1.65), encoded by UCM_RS12140 or UCM_RS17970.

Lipopolysaccharide biosynthesis
- dTDP-4-dehydro-6-deoxy-L-mannose(2-) + proton + Nicotinamide adenine dinucleotide phosphate - reduced <=> dTDP-L-rhamnose + Nicotinamide adenine dinucleotide phosphate in the cytosol. dTDP-4-dehydrorhamnose reductase, reversible (EC 1.1.1.133), encoded by UCM_RS09395.

Others
- Water + Peptide-L-methionine + Oxidized thioredoxin <=> Peptide-L-methionine (R)-S-oxide + Reduced thioredoxin in the cytosol. Peptide-methionine thioredoxin-disulfide S-oxidoreductase, encoded by UCM_RS14140.

Sulfur metabolism
- proton + Nicotinamide adenine dinucleotide phosphate - reduced + Oxidized thioredoxin <=> Nicotinamide adenine dinucleotide phosphate + Reduced thioredoxin in the cytosol. Thioredoxin reductase (EC 1.8.1.9), encoded by UCM_RS06025 or UCM_RS12640.